A KEGG organism pathway
Organism: Methanococcus maripaludis KA1 (Prokaryotes > Archaea > Methanobacteriota > Methanococcus)
Projected from a reference pathway through KEGG orthologs, so not all of it need apply to this organism.

Reaction sequence 1
1. Pyruvate => (S)-2-Acetolactate. (S)-2-Acetolactate + CO2 <=> 2 Pyruvate (R00226, EC 2.2.1.6). Catalysed by acetolactate synthase I/II/III large subunit: MMKA1_01470, ilvB (MMKA1_07010); acetolactate synthase I/III small subunit: ilvN (MMKA1_07020).
2. (S)-2-Acetolactate <=> 3-Hydroxy-3-methyl-2-oxobutanoic acid (R05071, EC 1.1.1.86). Catalysed by ketol-acid reductoisomerase: ilvC (MMKA1_07050).
3. 3-Hydroxy-3-methyl-2-oxobutanoic acid <=> (R)-2,3-Dihydroxy-3-methylbutanoate. (R)-2,3-Dihydroxy-3-methylbutanoate + NADP+ <=> 3-Hydroxy-3-methyl-2-oxobutanoic acid + NADPH + H+ (R04440, EC 1.1.1.86). Catalysed by ketol-acid reductoisomerase: ilvC.
  Alternative to steps 2-3: (S)-2-Acetolactate => (R)-2,3-Dihydroxy-3-methylbutanoate. (R)-2,3-Dihydroxy-3-methylbutanoate + NADP+ <=> (S)-2-Acetolactate + NADPH + H+ (R04439, EC 1.1.1.86). Catalysed by ketol-acid reductoisomerase: ilvC.
4. (R)-2,3-Dihydroxy-3-methylbutanoate => 3-Methyl-2-oxobutanoic acid. (R)-2,3-Dihydroxy-3-methylbutanoate <=> 3-Methyl-2-oxobutanoic acid + H2O (R04441, EC 4.2.1.9). Catalysed by dihydroxy-acid dehydratase: ilvD (MMKA1_03250).
5. 3-Methyl-2-oxobutanoic acid => L-Valine. L-Valine + 2-Oxoglutarate <=> 3-Methyl-2-oxobutanoic acid + L-Glutamate (R01214, EC 2.6.1.42). Catalysed by branched-chain amino acid aminotransferase: ilvE (MMKA1_01370).
6. New starting compound: 2-Oxobutanoate => (S)-2-Aceto-2-hydroxybutanoate. Pyruvate + 2-Oxobutanoate <=> (S)-2-Aceto-2-hydroxybutanoate + CO2 (R08648, EC 2.2.1.6). Catalysed by acetolactate synthase I/II/III large subunit: MMKA1_01470, ilvB; acetolactate synthase I/III small subunit: ilvN.
7. (S)-2-Aceto-2-hydroxybutanoate <=> (R)-3-Hydroxy-3-methyl-2-oxopentanoate (R05069, EC 1.1.1.86). Catalysed by ketol-acid reductoisomerase: ilvC.
8. (R)-3-Hydroxy-3-methyl-2-oxopentanoate <=> (R)-2,3-Dihydroxy-3-methylpentanoate. (R)-2,3-Dihydroxy-3-methylpentanoate + NADP+ <=> (R)-3-Hydroxy-3-methyl-2-oxopentanoate + NADPH + H+ (R05068, EC 1.1.1.86). Catalysed by ketol-acid reductoisomerase: ilvC.
9. (R)-2,3-Dihydroxy-3-methylpentanoate => (S)-3-Methyl-2-oxopentanoic acid. (R)-2,3-Dihydroxy-3-methylpentanoate <=> (S)-3-Methyl-2-oxopentanoic acid + H2O (R05070, EC 4.2.1.9). Catalysed by dihydroxy-acid dehydratase: ilvD.
10. (S)-3-Methyl-2-oxopentanoic acid => L-Isoleucine. L-Isoleucine + 2-Oxoglutarate <=> (S)-3-Methyl-2-oxopentanoic acid + L-Glutamate (R02199, EC 2.6.1.42). Catalysed by branched-chain amino acid aminotransferase: ilvE.

Reaction sequence 2
1. Pyruvate => (R)-2-Methylmalate. Acetyl-CoA + Pyruvate + H2O <=> (R)-2-Methylmalate + CoA (R07399, EC 2.3.3.21). Catalysed by (R)-citramalate synthase: cimA (MMKA1_11780).
2. (R)-2-Methylmalate => 2-Methylmaleate. (R)-2-Methylmalate <=> 2-Methylmaleate + H2O (R03896, EC 4.2.1.35). Catalysed by 3-isopropylmalate/(R)-2-methylmalate dehydratase large subunit: leuC (MMKA1_13290); 3-isopropylmalate/(R)-2-methylmalate dehydratase small subunit: leuD (MMKA1_01410).
3. 2-Methylmaleate => D-erythro-3-Methylmalate. 2-Methylmaleate + H2O <=> D-erythro-3-Methylmalate (R03898, EC 4.2.1.35). Catalysed by 3-isopropylmalate/(R)-2-methylmalate dehydratase large subunit: leuC; 3-isopropylmalate/(R)-2-methylmalate dehydratase small subunit: leuD.
4. D-erythro-3-Methylmalate => 2-Oxobutanoate. 2-Oxobutanoate + CO2 + NADH + H+ <=> D-erythro-3-Methylmalate + NAD+ (R00994, EC 1.1.1.85). Catalysed by 3-isopropylmalate dehydrogenase: leuB (MMKA1_05860).

Reaction sequence 3
1. 3-Methyl-2-oxobutanoic acid + Acetyl-CoA => alpha-Isopropylmalate. alpha-Isopropylmalate + CoA <=> Acetyl-CoA + 3-Methyl-2-oxobutanoic acid + H2O (R01213, EC 2.3.3.13). Catalysed by 2-isopropylmalate synthase: leuA (MMKA1_12420).
2. alpha-Isopropylmalate <=> (2R,3S)-3-Isopropylmalate. alpha-Isopropylmalate <=> 2-Isopropylmaleate + H2O (R03968, EC 4.2.1.33). Catalysed by 3-isopropylmalate/(R)-2-methylmalate dehydratase large subunit: leuC; 3-isopropylmalate/(R)-2-methylmalate dehydratase small subunit: leuD. Then: (2R,3S)-3-Isopropylmalate <=> 2-Isopropylmaleate + H2O (R04001, EC 4.2.1.33). Catalysed by 3-isopropylmalate/(R)-2-methylmalate dehydratase large subunit: leuC; 3-isopropylmalate/(R)-2-methylmalate dehydratase small subunit: leuD.
3. (2R,3S)-3-Isopropylmalate => 4-Methyl-2-oxopentanoate. (2R,3S)-3-Isopropylmalate + NAD+ <=> (2S)-2-Isopropyl-3-oxosuccinate + NADH + H+ (R04426, EC 1.1.1.85). Catalysed by 3-isopropylmalate dehydrogenase: leuB. Then: 4-Methyl-2-oxopentanoate + CO2 <=> (2S)-2-Isopropyl-3-oxosuccinate (R01652). Non-enzymatic.

Further reactions
  L-Leucine <=> 4-Methyl-2-oxopentanoate. L-Leucine + 2-Oxoglutarate <=> 4-Methyl-2-oxopentanoate + L-Glutamate (R01090, EC 2.6.1.42). Catalysed by branched-chain amino acid aminotransferase: ilvE.

This pathway is Valine, leucine and isoleucine biosynthesis - Methanococcus maripaludis KA1.
KEGG pathway mmak00290
Class: Metabolism > Amino acid metabolism

Modules complete in this genome
  Valine/isoleucine biosynthesis, pyruvate => valine / 2-oxobutanoate => isoleucine (M00019)
  Isoleucine biosynthesis, pyruvate => 2-oxobutanoate (M00535)
  Leucine biosynthesis, 2-oxoisovalerate => 2-oxoisocaproate (M00432)
